Model Exported from COBRA Toolbox (segrelab/Prochlorococcus_Model): Folate biosynthesis
Organism: Prochlorococcus marinus subsp. pastoris str. CCMP1986
19 reactions and 13 genes.

- H2O + GTP => Formate + 7_8-Dihydroneopterin 3-triphosphate in the cytoplasm. GTP 7,8-8,9-dihydrolase, encoded by COBRAProtein204.
- 3 H2O + 7_8-Dihydroneopterin 3-triphosphate => 3 Orthophosphate + 2-Amino-4-hydroxy-6-(D-erythro-1 2 3-trihydroxypropyl)-7 8-dihydropteridine in the cytoplasm. 2-Amino-4-hydroxy-6-(erythro-1,2,3-trihydroxypropyl) dihydropteridine triphosphate phosphohydrolase, no gene assigned.
- 2-Amino-4-hydroxy-6-(D-erythro-1 2 3-trihydroxypropyl)-7 8-dihydropteridine => Glycolaldehyde + 2-Amino-4-hydroxy-6-hydroxymethyl-7_8-dihydropteridine in the cytoplasm. 2-amino-4-hydroxy-6-(D-erythro-1,2,3-trihydroxypropyl)-7,8-dihydropteridine glycolaldehyde-lyase, encoded by COBRAProtein304 and COBRAProtein116 and COBRAProtein228.
- 4-Aminobenzoate + 2-Amino-4-hydroxy-6-hydroxymethyl-7_8-dihydropteridine => H2O + Dihydropteroate in the cytoplasm. 2-amino-4-hydroxy-6-hydroxymethyl-7,8-dihydropteridine:4-aminobenzoate 2-amino-4-hydroxydihydropteridine-6-methenyltransferase, encoded by COBRAProtein304 and COBRAProtein116 and COBRAProtein228.
- ATP + L-Glutamate + Dihydropteroate => ADP + Orthophosphate + Dihydrofolate in the cytoplasm. 7,8-dihydropteroate:L-glutamate ligase, encoded by COBRAProtein439.
- ATP + 2-Amino-4-hydroxy-6-hydroxymethyl-7_8-dihydropteridine => AMP + 2-Amino-7_8-dihydro-4-hydroxy-6-(diphosphooxymethyl)pteridine in the cytoplasm. ATP:2-amino-4-hydroxy-6-hydroxymethyl-7,8-dihydropteridine 6-pyrophosphotransferase, encoded by COBRAProtein304 and COBRAProtein116 and COBRAProtein228.
- 4-Aminobenzoate + 2-Amino-7_8-dihydro-4-hydroxy-6-(diphosphooxymethyl)pteridine => Diphosphate + Dihydropteroate in the cytoplasm. 2-amino-4-hydroxy-6-hydroxymethyl-7,8-dihydropteridine-diphosphate:4-aminobenzoate 2-amino-4-hydroxydihydropteridine-6-methenyltransferase, encoded by COBRAProtein304.
- H2O + 7_8-Dihydroneopterin 3-triphosphate => Acetaldehyde + Triphosphate + 6-Carboxy-5 6 7 8-tetrahydropterin in the cytoplasm. 7,8-dihydroneopterin 3-triphosphate acetaldehyde-lyase, encoded by COBRAProtein33 and COBRAProtein223.
- 6-Carboxy-5 6 7 8-tetrahydropterin => Ammonia + 7-Carboxy-7-carbaguanine in the cytoplasm. 6-carboxy-5,6,7,8-tetrahydropterin ammonia-lyase, encoded by COBRAProtein555.
- ATP + Ammonia + 7-Carboxy-7-carbaguanine => H2O + ADP + Orthophosphate + 7-Cyano-7-carbaguanine in the cytoplasm. 7-carboxy-7-carbaguanine:ammonia ligase (ADP-forming), encoded by COBRAProtein556.
- 2 NADPH + 2 H+ + 7-Cyano-7-carbaguanine => 2 NADP+ + 7-Aminomethyl-7-carbaguanine in the cytoplasm. queuine:NADP+ oxidoreductase, encoded by COBRAProtein481.
- H2O + GTP => Formamidopyrimidine nucleoside triphosphate in the cytoplasm. GTP 8,9-hydrolase, encoded by COBRAProtein204.
- H2O + Formamidopyrimidine nucleoside triphosphate => Formate + 2_5-Diaminopyrimidine nucleoside triphosphate in the cytoplasm. formamidopyrimidine nucleoside triphosphate amidohydrolase, encoded by COBRAProtein204.
- 2_5-Diaminopyrimidine nucleoside triphosphate => 2 5-Diamino-6-(5-triphosphoryl-3 4-trihydroxy-2-oxopentyl)-amino-4-oxopyrimidine in the cytoplasm. 2,5-diaminopyrimidine nucleoside triphosphate mutase, encoded by COBRAProtein204.
- 2 5-Diamino-6-(5-triphosphoryl-3 4-trihydroxy-2-oxopentyl)-amino-4-oxopyrimidine => H2O + 7_8-Dihydroneopterin 3-triphosphate in the cytoplasm. 2-amino-4-hydroxy-6-(erythro-1,2,3-trihydroxypropyl) dihydropteridine triphosphate hydrolase, encoded by COBRAProtein204.
- L-Glutamine + Chorismate => L-Glutamate + 4-Amino-4-deoxychorismate in the cytoplasm. chorismate:L-glutamine aminotransferase, encoded by COBRAProtein72 and COBRAProtein557 and COBRAProtein558.
- 4-Amino-4-deoxychorismate => Pyruvate + 4-Aminobenzoate in the cytoplasm. 4-amino-4-deoxychorismate pyruvate-lyase, encoded by COBRAProtein72 and COBRAProtein557 and COBRAProtein558.
- ATP + L-Glutamate + Tetrahydrofolate => ADP + Orthophosphate + THF-L-glutamate in the cytoplasm. Tetrahydrofolate:L-glutamate gamma-ligase, encoded by COBRAProtein439.
- ATP + L-Glutamate + THF-L-glutamate => ADP + Orthophosphate + THF-polyglutamate in the cytoplasm. tetrahydropteroyl-gamma-polyglutamate:L-glutamate gamma-ligase, encoded by COBRAProtein439.

Genes: COBRAProtein204, COBRAProtein439, COBRAProtein72, COBRAProtein557, COBRAProtein558, COBRAProtein304, COBRAProtein116, COBRAProtein228, COBRAProtein481, COBRAProtein33, COBRAProtein223, COBRAProtein556, COBRAProtein555